AGORA2 Clostridium bolteae 90B8: Aminobenzoate degradation
Organism: Clostridium bolteae 90B8
3 reactions and 4 genes.

reaction | equation | compartment | EC | gene rule | PMID
4HBZCL: 4 hydroxybenzoate carboxy lyase phenol forming | 4-hydroxybenzoate + H+ <-> CO2 + Phenol | cytosol | - | HMPREF1097_RS13530 or WP_002571829.1 | -
4NTPPH2: 4-Nitrophenyl phosphate phosphohydrolase | 4-nitrophenyl phosphate(2-) + H2O -> H+ + phosphate + 4-Hydroxynitrobenzene, p-Nitrophenol | cytosol | 3.1.3.1, 3.1.3.2, 3.1.3.41 | WP_002564879.1 | -
DHPGH: Dihydrophloroglucinol hydrolase | Dihydrophloroglucinol + H2O <-> 3-Hydroxy-5-oxohexanoate + H+ | cytosol | - | HMPREF1097_RS26705 | -

Genes: HMPREF1097_RS13530, WP_002571829.1, WP_002564879.1, HMPREF1097_RS26705